De Novo Triacylglycerol Biosynthesis TG(14:0/20:4(8Z,11Z,14Z,17Z)/22:2(13Z,16Z)) (SMP0073025, PW074041)

Organism: Bos taurus
Category: Metabolite Pathway / Metabolic
Propagated by homology from SMP0016833

Steps:
1. NADH + Dihydroxyacetone phosphate + Hydrogen Ion => NAD + Glycerol 3-phosphate; catalyst: Glycerol-3-phosphate dehydrogenase [NAD(+)], cytoplasmic (GPD1)
2. Tetradecanoyl-CoA + Glycerol 3-phosphate => Coenzyme A + LPA(14:0/0:0); catalyst: Dihydroxyacetone phosphate acyltransferase (GNPAT)
3. Transport: LPA(14:0/0:0) [Mitochondrial Outer Membrane] => LPA(14:0/0:0) [Endoplasmic Reticulum Membrane]
4. LPA(14:0/0:0) + Eicosatetraenoyl-CoA => Coenzyme A + PA(14:0/20:4(8Z,11Z,14Z,17Z)); catalyst: 1-acyl-sn-glycerol-3-phosphate acyltransferase alpha (AGPAT1)
5. Water + PA(14:0/20:4(8Z,11Z,14Z,17Z)) => DG(14:0/20:4(8Z,11Z,14Z,17Z)/0:0) + Phosphate; catalyst: Lipin 1 (LPIN1)
6. DG(14:0/20:4(8Z,11Z,14Z,17Z)/0:0) + Docosadienoyl-CoA => Coenzyme A + TG(14:0/20:4(8Z,11Z,14Z,17Z)/22:2(13Z,16Z)); catalyst: Diacylglycerol O-acyltransferase 1 (DGAT1)

Linked pathways:
Glycolysis via Dihydroxyacetone phosphate

Proteins:
Glycerol-3-phosphate dehydrogenase [NAD(+)], cytoplasmic (GPD1, Q5EA88); Dihydroxyacetone phosphate acyltransferase (GNPAT, A4IF87); Lipin 1 (LPIN1, E1BPE8); Diacylglycerol O-acyltransferase 1 (DGAT1, Q8MK44); 1-acyl-sn-glycerol-3-phosphate acyltransferase alpha (AGPAT1, Q95JH2)

Metabolites:
Coenzyme A; DG(14:0/20:4(8Z,11Z,14Z,17Z)/0:0); Dihydroxyacetone phosphate; Docosadienoyl-CoA; Eicosatetraenoyl-CoA; Glycerol 3-phosphate; Hydrogen Ion; LPA(14:0/0:0); NAD; NADH; PA(14:0/20:4(8Z,11Z,14Z,17Z)); Phosphate; TG(14:0/20:4(8Z,11Z,14Z,17Z)/22:2(13Z,16Z)); Tetradecanoyl-CoA; Water

Summary:
A triglyceride (TG, triacylglycerol, TAG, or triacylglyceride) is an ester derived from glycerol and three fatty acids. Triglycerides are the main constituents of body fat in humans and other animals, as well as vegetable fat. They are also present in the blood to enable the bidirectional transference of adipose fat and blood glucose from the liver, and are a major component of human skin oils (Wikipedia). De novo biosynthesis of triglycerides is also known as the phosphatidic acid pathway, and it is mainly associated with the liver and adipose tissue. All membrane-localized enzymes are coloured dark green in the image. First, dihydroxyacetone phosphate (or glycerone phosphate) from glycolysis is used by the cytosolic enzyme glycerol-3-phosphate dehydrogenase [NAD(+)] to synthesize sn-glycerol 3-phosphate. Second, the mitochondrial outer membrane enzyme glycerol-3-phosphate acyltransferase esterifies an acyl-group to the sn-1 position of sn-glycerol 3-phosphate to form 1-acyl-sn-glycerol 3-phosphate (lysophosphatidic acid or LPA). The next three steps are localized to the endoplasmic reticulum membrane. The enzyme 1-acyl-sn-glycerol-3-phosphate acyltransferase converts LPA into phosphatidic acid (1,2-diacyl-sn-glycerol 3-phosphate) by esterifying an acyl-group to the sn-2 position of the glycerol backbone. Next, magnesium-dependent phosphatidate phosphatase catalyzes the conversion of phosphatidic acid into diacylglycerol. Last, the enzyme diacylglycerol O-acyltransferase synthesizes triacylglycerol from diacylglycerol and a fatty acyl-CoA.

References:
PMID 8944226, PMID 16305752, PMID 11860120, PMID 19393038, PMID 11827942, PMID 12077321